One subsystem of AGORA 1.03 Kandleria vitulina DSM 20405, a genome-scale metabolic model of Kandleria vitulina DSM 20405: 16 reactions and 14 genes.

1. 1-Pyrroline-4-hydroxy-2-carboxylate aminohydrolase (decyclizing)
   1-Pyrroline-4-hydroxy-2-carboxylate + Water + proton ⇌ 2,5-Dioxopentanoate + Ammonium  (cytosol)
   Genes: g.241318.CDS.618

2. N-acetylornithine carbamoyltransferase
   N(2)-acetyl-L-ornithine + Carbamoyl phosphate → N-Acetyl-L-citrulline + hydrogenphosphate  (cytosol)
   Genes: g.241318.CDS.606

3. acetylornithine transaminase, EC 2.6.1.11
   N(2)-acetyl-L-ornithine + 2-Oxoglutarate ⇌ 2-acetamido-5-oxopentanoate + L-glutamate(1-)  (cytosol)
   Genes: g.241318.CDS.1709

4. glutamate 5-kinase, EC 2.7.2.11
   ATP + L-glutamate(1-) → ADP + L-Glutamate 5-phosphate  (cytosol)
   Genes: g.241318.CDS.360

5. Glutamate-5-semialdehyde dehydrogenase, reversible
   L-Glutamate 5-phosphate + proton + Nicotinamide adenine dinucleotide phosphate - reduced ⇌ L-Glutamate 5-semialdehyde + Nicotinamide adenine dinucleotide phosphate + hydrogenphosphate  (cytosol)
   Genes: g.241318.CDS.1933

6. ornithine transacetylase, EC 2.3.1.35
   N(2)-acetyl-L-ornithine + L-glutamate(1-) ⇌ N-acetyl-L-glutamate(2-) + Ornithine  (cytosol)
   Genes: g.241318.CDS.1618

7. acetylglutamate kinase, EC 2.7.2.8
   N-acetyl-L-glutamate(2-) + ATP → N-acetyl-L-gamma-glutamyl phosphate(3-) + ADP  (cytosol)
   Genes: g.241318.CDS.1054 or g.241318.CDS.1054

8. putative succinylornthine synthesis (hypothetical reaction)
   Ornithine + Succinate → Water + N2-Succinyl-L-ornithine  (cytosol)

9. N-succinyl-L-ornithine transcarbamylase
   Carbamoyl phosphate + N2-Succinyl-L-ornithine → hydrogenphosphate + N-succinyl-L-citrulline  (cytosol)

10. N-succinyl-L-citrulline desuccinylase (spontaneous)
   Water + N-succinyl-L-citrulline → L-citrulline + proton + Succinate  (cytosol)

11. L-Erythro-4-Hydroxyglutamate:2-Oxoglutarate Aminotransferase, EC 2.6.1.23
   2-Oxoglutarate + erythro-4-hydroxy-L-glutamate(1-) → 4-hydroxy-2-oxoglutarate(2-) + L-glutamate(1-)  (cytosol)
   Genes: g.241318.CDS.1670 or g.241318.CDS.383 or g.241318.CDS.764 or g.241318.CDS.513

12. gamma-glutamyl-gamma aminobutyric acid dehydrogenase, EC 1.2.1.-
   gamma-glutamyl-gamma-butyraldehyde + Water + Nicotinamide adenine dinucleotide phosphate ⇌ gamma-glutamyl-gamma aminobutyric acid + 2 proton + Nicotinamide adenine dinucleotide phosphate - reduced  (cytosol)
   Genes: g.241318.CDS.995

13. Gamma-glutamyl-gamma aminobutyric acid dehydrogenase, NAD
   gamma-glutamyl-gamma-butyraldehyde + Water + Nicotinamide adenine dinucleotide ⇌ gamma-glutamyl-gamma aminobutyric acid + 2 proton + Nicotinamide adenine dinucleotide - reduced  (cytosol)
   Genes: g.241318.CDS.995

14. methylthioadenosine nucleosidase, EC 3.2.2.16, 3.2.2.9
   5-Methylthioadenosine + Water → 5-Methylthio-D-ribose + Adenine  (cytosol)
   Genes: g.241318.CDS.335 and g.241318.CDS.335

15. L-ProlineNADP+ 5-oxidoreductase
   Nicotinamide adenine dinucleotide phosphate + L-proline ⇌ 1-Pyrroline-5-carboxylate + 2 proton + Nicotinamide adenine dinucleotide phosphate - reduced  (cytosol)
   Genes: g.241318.CDS.1334

16. L-ProlineNAD+ 5-Oxidoreductase, EC 1.5.1.2, 1.5.99.8
   Nicotinamide adenine dinucleotide + L-proline → 1-Pyrroline-5-carboxylate + 2 proton + Nicotinamide adenine dinucleotide - reduced  (cytosol)
   Genes: g.241318.CDS.1334

Subsystem: Arginine and proline metabolism